A KEGG organism pathway
Organism: Yersinia pseudotuberculosis ATCC 6904 (Prokaryotes > Bacteria > Enterobacteria > Yersinia)
Derived from the reference map by orthology, which does not show that the pathway is active here.

## Reaction sequence 1
1) ADP => dADP. dADP + Thioredoxin disulfide + H2O <=> Thioredoxin + ADP (R02017, EC 1.17.4.1). Catalysed by ribonucleoside-diphosphate reductase alpha chain: DJ40_3531, DJ40_985; ribonucleoside-diphosphate reductase beta chain: nrdF (DJ40_3530), nrdB (DJ40_986).
2) dADP <=> dATP. ATP + dADP <=> ADP + dATP (R01137, EC 2.7.4.6). Catalysed by nucleoside-diphosphate kinase: ndk (DJ40_3697).
3) New starting compound: GDP => dGDP. dGDP + Thioredoxin disulfide + H2O <=> GDP + Thioredoxin (R02019, EC 1.17.4.1). Catalysed by ribonucleoside-diphosphate reductase alpha chain: DJ40_3531, DJ40_985; ribonucleoside-diphosphate reductase beta chain: nrdF, nrdB.
4) dGDP <=> dGTP. ATP + dGDP <=> ADP + dGTP (R01857, EC 2.7.4.6). Catalysed by nucleoside-diphosphate kinase: ndk.
5) New starting compound: CDP => dCDP. dCDP + Thioredoxin disulfide + H2O <=> Thioredoxin + CDP (R02024, EC 1.17.4.1). Catalysed by ribonucleoside-diphosphate reductase alpha chain: DJ40_3531, DJ40_985; ribonucleoside-diphosphate reductase beta chain: nrdF, nrdB.
6) dCDP <=> dCTP. ATP + dCDP <=> ADP + dCTP (R02326, EC 2.7.4.6). Catalysed by nucleoside-diphosphate kinase: ndk.
7) New starting compound: UDP <=> dUDP. dUDP + Thioredoxin disulfide + H2O <=> Thioredoxin + UDP (R02018, EC 1.17.4.1). Catalysed by ribonucleoside-diphosphate reductase alpha chain: DJ40_3531, DJ40_985; ribonucleoside-diphosphate reductase beta chain: nrdF, nrdB.
8) dUDP <=> dUTP. ATP + dUDP <=> ADP + dUTP (R02331, EC 2.7.4.6). Catalysed by nucleoside-diphosphate kinase: ndk.

## Reaction sequence 2
1) UDP <=> dUDP. Reaction R02018 (DJ40_3531, DJ40_985, nrdF, nrdB), as in step 7 of reaction sequence 1.
2) dUDP <=> dUTP. Reaction R02331 (ndk), as in step 8 of reaction sequence 1.
3) dUTP => dUMP. dUTP + H2O <=> dUMP + Diphosphate (R02100, EC 3.6.1.23). Catalysed by dUTP diphosphatase: dut (DJ40_2378).
4) dUMP => dTMP. dUMP + 5,10-Methylenetetrahydrofolate <=> Dihydrofolate + dTMP (R02101, EC 2.1.1.45). Catalysed by thymidylate synthase: thyA (DJ40_3445).
5) dTMP => dTDP. ATP + dTMP <=> ADP + dTDP (R02094, EC 2.7.4.9). Catalysed by dTMP kinase: tmk (DJ40_4076).
6) dTDP <=> dTTP. ATP + dTDP <=> ADP + dTTP (R02093, EC 2.7.4.6). Catalysed by nucleoside-diphosphate kinase: ndk.

## Reaction sequence 3
1) IMP => Xanthosine 5'-phosphate. IMP + NAD+ + H2O <=> Xanthosine 5'-phosphate + NADH + H+ (R01130, EC 1.1.1.205). Catalysed by IMP dehydrogenase: guaB (DJ40_3709).
2) Xanthosine 5'-phosphate => GMP. ATP + Xanthosine 5'-phosphate + Ammonia <=> AMP + Diphosphate + GMP (R01230, EC 6.3.5.2). Catalysed by GMP synthase (glutamine-hydrolysing): guaA (DJ40_3710). Alternatively: ATP + Xanthosine 5'-phosphate + L-Glutamine + H2O <=> AMP + Diphosphate + GMP + L-Glutamate (R01231, EC 6.3.5.2). Catalysed by GMP synthase (glutamine-hydrolysing): guaA.
3) GMP <=> GDP. ATP + GMP <=> ADP + GDP (R00332, EC 2.7.4.8). Catalysed by guanylate kinase: gmk (DJ40_2385).
4) GDP <=> GTP. ATP + GDP <=> ADP + GTP (R00330, EC 2.7.4.6). Catalysed by nucleoside-diphosphate kinase: ndk.

## Reaction sequence 4
1) UMP <=> UDP. ATP + UMP <=> ADP + UDP (R00158, EC 2.7.4.22). Catalysed by uridylate kinase: pyrH (DJ40_3480).
2) UDP <=> UTP. ATP + UDP <=> ADP + UTP (R00156, EC 2.7.4.6). Catalysed by nucleoside-diphosphate kinase: ndk.
3) UTP => CTP. ATP + UTP + Ammonia <=> ADP + Orthophosphate + CTP (R00571, EC 6.3.4.2). Catalysed by CTP synthase: pyrG (DJ40_1619). Alternatively: ATP + UTP + L-Glutamine + H2O <=> ADP + Orthophosphate + CTP + L-Glutamate (R00573, EC 6.3.4.2). Catalysed by CTP synthase: pyrG.
4) CTP <=> CDP. ATP + CDP <=> ADP + CTP (R00570, EC 2.7.4.6). Catalysed by nucleoside-diphosphate kinase: ndk.

## Reaction sequence 5
1) IMP => N6-(1,2-Dicarboxyethyl)-AMP. GTP + IMP + L-Aspartate <=> GDP + Orthophosphate + N6-(1,2-Dicarboxyethyl)-AMP (R01135, EC 6.3.4.4). Catalysed by adenylosuccinate synthase: purA (DJ40_1973).
2) N6-(1,2-Dicarboxyethyl)-AMP => AMP. N6-(1,2-Dicarboxyethyl)-AMP <=> Fumarate + AMP (R01083, EC 4.3.2.2). Catalysed by adenylosuccinate lyase: purB (DJ40_4102).
3) AMP <=> ADP. ATP + AMP <=> 2 ADP (R00127, EC 2.7.4.3). Catalysed by adenylate kinase: adk (DJ40_1363).
4) ADP <=> ATP. ATP + NDP <=> ADP + Nucleoside triphosphate (R00331, EC 2.7.4.6). Catalysed by nucleoside-diphosphate kinase: ndk.

## Reaction sequence 6 (genes listed for only part of it)
1) AMP => IMP. Reaction R00181. No gene is listed for this step.
2) IMP => Inosine. IMP + H2O <=> Inosine + Orthophosphate (R01126, EC 3.1.3.5, 3.1.3.-). Catalysed by 5'-nucleotidase: DJ40_1151; 5'/3'-nucleotidase: surE (DJ40_1599); 5'-nucleotidase / UDP-sugar diphosphatase: DJ40_1339; GMP/IMP 5'-nucleotidase: DJ40_2636.
3) From the substrate of step 1: AMP => Adenosine. AMP + H2O <=> Adenosine + Orthophosphate (R00183, EC 3.1.3.5). Catalysed by 5'-nucleotidase: DJ40_1151; 5'/3'-nucleotidase: surE; 5'-nucleotidase / UDP-sugar diphosphatase: DJ40_1339.
4) Adenosine => Inosine. Adenosine + H2O <=> Inosine + Ammonia (R01560, EC 3.5.4.4). Catalysed by purine-nucleoside/S-methyl-5'-thioadenosine phosphorylase / adenosine deaminase: DJ40_1521.
5) Inosine <=> Hypoxanthine. Inosine + Orthophosphate <=> Hypoxanthine + alpha-D-Ribose 1-phosphate (R01863, EC 2.4.2.1). Catalysed by purine-nucleoside phosphorylase: xapA (DJ40_1040); purine-nucleoside phosphorylase: deoD (DJ40_1788); purine-nucleoside/S-methyl-5'-thioadenosine phosphorylase / adenosine deaminase: DJ40_1521; purine/pyrimidine-nucleoside phosphorylase: DJ40_1446.
6) Hypoxanthine => Xanthine. Reaction R01768 or R01769. No gene is listed for this step.
7) Xanthine => Urate. Reaction R02103 or R02107. No gene is listed for this step.

## Reaction sequence 7 (genes listed for only part of it)
1) GMP => Guanosine. GMP + H2O <=> Guanosine + Orthophosphate (R01227, EC 3.1.3.5, 3.1.3.-). Catalysed by 5'-nucleotidase: DJ40_1151; 5'/3'-nucleotidase: surE; 5'-nucleotidase / UDP-sugar diphosphatase: DJ40_1339; GMP/IMP 5'-nucleotidase: DJ40_2636.
2) Guanosine <=> Guanine. Guanosine + Orthophosphate <=> Guanine + alpha-D-Ribose 1-phosphate (R02147, EC 2.4.2.1). Catalysed by purine-nucleoside phosphorylase: xapA; purine-nucleoside phosphorylase: deoD; purine-nucleoside/S-methyl-5'-thioadenosine phosphorylase / adenosine deaminase: DJ40_1521; purine/pyrimidine-nucleoside phosphorylase: DJ40_1446.
3) Guanine => Xanthine. Reaction R01676. No gene is listed for this step.
4) Xanthine => Urate. Reaction R02103 or R02107. No gene is listed for this step.

## Further reactions
* AMP => Adenine. AMP + H2O <=> Adenine + D-Ribose 5-phosphate (R00182, EC 3.2.2.4). Catalysed by AMP nucleosidase: amn (DJ40_95); pyrimidine/purine-5'-nucleotide nucleosidase: DJ40_3468.
* Adenine <=> AMP. AMP + Diphosphate <=> Adenine + 5-Phospho-alpha-D-ribose 1-diphosphate (R00190, EC 2.4.2.7). Catalysed by adenine phosphoribosyltransferase: apt (DJ40_1368), DJ40_2537.
* Hypoxanthine => IMP. IMP + Diphosphate <=> Hypoxanthine + 5-Phospho-alpha-D-ribose 1-diphosphate (R01132, EC 2.4.2.8). Catalysed by hypoxanthine phosphoribosyltransferase: hpt (DJ40_1649).
* GMP => IMP. IMP + Ammonia + NADP+ <=> GMP + NADPH + H+ (R01134, EC 1.7.1.7). Catalysed by GMP reductase: guaC (DJ40_1668).
* dGTP => Deoxyguanosine. dGTP + H2O <=> Deoxyguanosine + Triphosphate (R01856, EC 3.1.5.1). Catalysed by dGTPase: dgt (DJ40_1624).
* dGMP => Deoxyguanosine. dGMP + H2O <=> Deoxyguanosine + Orthophosphate (R01968, EC 3.1.3.5, 3.1.3.89). Catalysed by 5'-nucleotidase: DJ40_1151; 5'/3'-nucleotidase: surE; 5'-deoxynucleotidase: yfbR (DJ40_3953); 5'-nucleotidase / UDP-sugar diphosphatase: DJ40_1339.
* Deoxyguanosine <=> Guanine. Deoxyguanosine + Orthophosphate <=> Guanine + 2-Deoxy-D-ribose 1-phosphate (R01969, EC 2.4.2.1). Catalysed by purine-nucleoside phosphorylase: xapA; purine-nucleoside phosphorylase: deoD.
* Guanine => GMP. GMP + Diphosphate <=> Guanine + 5-Phospho-alpha-D-ribose 1-diphosphate (R01229, EC 2.4.2.22, 2.4.2.8). Catalysed by hypoxanthine phosphoribosyltransferase: hpt; xanthine phosphoribosyltransferase: gpt (DJ40_1456).
* dGMP <=> dGDP. ATP + dGMP <=> ADP + dGDP (R02090, EC 2.7.4.8). Catalysed by guanylate kinase: gmk.
* CMP => Cytosine. CMP + H2O <=> Cytosine + D-Ribose 5-phosphate (R00510, EC 3.2.2.10). Catalysed by pyrimidine/purine-5'-nucleotide nucleosidase: DJ40_3468.
* Cytosine => Uracil. Cytosine + H2O <=> Uracil + Ammonia (R00974, EC 3.5.4.1). Catalysed by cytosine/creatinine deaminase: codA (DJ40_2657).
* Uracil => UMP. UMP + Diphosphate <=> Uracil + 5-Phospho-alpha-D-ribose 1-diphosphate (R00966, EC 2.4.2.9). Catalysed by uracil phosphoribosyltransferase: upp (DJ40_3747).
* UMP => Uridine. UMP + H2O <=> Uridine + Orthophosphate (R00963, EC 3.1.3.5, 3.1.3.-). Catalysed by 5'-nucleotidase: DJ40_1151; 5'/3'-nucleotidase: surE; pyrimidine 5'-nucleotidase: DJ40_88; 5'-nucleotidase / UDP-sugar diphosphatase: DJ40_1339.
* Uridine => UMP. ATP + Uridine <=> ADP + UMP (R00964, EC 2.7.1.48). Catalysed by uridine kinase: udk (DJ40_676).
* UMP => Uracil. UMP + H2O <=> Uracil + D-Ribose 5-phosphate (R12955, EC 3.2.2.10). Catalysed by pyrimidine/purine-5'-nucleotide nucleosidase: DJ40_3468.
* Uridine => UMP. GTP + Uridine <=> GDP + UMP (R00968, EC 2.7.1.48). Catalysed by uridine kinase: udk.
* Uridine <=> Uracil. Uridine + Orthophosphate <=> Uracil + alpha-D-Ribose 1-phosphate (R01876, EC 2.4.2.2, 2.4.2.3). Catalysed by uridine phosphorylase: udp (DJ40_2171); purine/pyrimidine-nucleoside phosphorylase: DJ40_1446.
* CMP => Cytidine. CMP + H2O <=> Cytidine + Orthophosphate (R00511, EC 3.1.3.5, 3.1.3.-). Catalysed by 5'-nucleotidase: DJ40_1151; 5'/3'-nucleotidase: surE; pyrimidine 5'-nucleotidase: DJ40_88; 5'-nucleotidase / UDP-sugar diphosphatase: DJ40_1339.
* Cytidine => CMP. ATP + Cytidine <=> ADP + CMP (R00513, EC 2.7.1.48). Catalysed by uridine kinase: udk.
* CMP <=> CDP. ATP + CMP <=> ADP + CDP (R00512, EC 2.7.4.25). Catalysed by CMP/dCMP kinase: cmk (DJ40_811).
* Cytidine => CMP. GTP + Cytidine <=> GDP + CMP (R00517, EC 2.7.1.48). Catalysed by uridine kinase: udk.
* Cytidine => Uridine. Cytidine + H2O <=> Uridine + Ammonia (R01878, EC 3.5.4.5). Catalysed by cytidine deaminase: cdd (DJ40_685).
* Cytidine <=> Cytosine. Cytidine + Orthophosphate <=> Cytosine + alpha-D-Ribose 1-phosphate (R02296, EC 2.4.2.2). Catalysed by purine/pyrimidine-nucleoside phosphorylase: DJ40_1446.
* dCTP => dCMP. dCTP + H2O <=> dCMP + Diphosphate (R01668, EC 3.6.1.65). Catalysed by (d)CTP diphosphatase: nudG (DJ40_212).
* dUMP => dUDP. ATP + dUMP <=> ADP + dUDP (R02098, EC 2.7.4.9). Catalysed by dTMP kinase: tmk.
* dUMP => Deoxyuridine. dUMP + H2O <=> Deoxyuridine + Orthophosphate (R02102, EC 3.1.3.5, 3.1.3.89, 3.1.3.-). Catalysed by 5'-nucleotidase: DJ40_1151; 5'/3'-nucleotidase: surE; 5'-deoxynucleotidase: yfbR; pyrimidine 5'-nucleotidase: DJ40_88; 5'-nucleotidase / UDP-sugar diphosphatase: DJ40_1339.
* Deoxyuridine => dUMP. ATP + Deoxyuridine <=> ADP + dUMP (R02099, EC 2.7.1.21). Catalysed by thymidine kinase: DJ40_202.
* dCMP => Deoxycytidine. dCMP + H2O <=> Deoxycytidine + Orthophosphate (R01664, EC 3.1.3.5, 3.1.3.89, 3.1.3.-). Catalysed by 5'-nucleotidase: DJ40_1151; 5'/3'-nucleotidase: surE; 5'-deoxynucleotidase: yfbR; pyrimidine 5'-nucleotidase: DJ40_88; 5'-nucleotidase / UDP-sugar diphosphatase: DJ40_1339.
* dCMP <=> dCDP. ATP + dCMP <=> ADP + dCDP (R01665, EC 2.7.4.25). Catalysed by CMP/dCMP kinase: cmk.
* Deoxycytidine => Deoxyuridine. Deoxycytidine + H2O <=> Deoxyuridine + Ammonia (R02485, EC 3.5.4.5). Catalysed by cytidine deaminase: cdd.
* dCTP => dUTP. dCTP + H2O <=> dUTP + Ammonia (R02325, EC 3.5.4.13). Catalysed by dCTP deaminase: dcd (DJ40_675).
* dTMP => Thymidine. dTMP + H2O <=> Thymidine + Orthophosphate (R01569, EC 3.1.3.5, 3.1.3.89, 3.1.3.-). Catalysed by 5'-nucleotidase: DJ40_1151; 5'/3'-nucleotidase: surE; 5'-deoxynucleotidase: yfbR; pyrimidine 5'-nucleotidase: DJ40_88; 5'-nucleotidase / UDP-sugar diphosphatase: DJ40_1339.
* Thymidine => dTMP. ATP + Thymidine <=> ADP + dTMP (R01567, EC 2.7.1.21). Catalysed by thymidine kinase: DJ40_202.
* dTMP => Thymine. dTMP + H2O <=> Thymine + 2-Deoxy-D-ribose 1-phosphate (R12956, EC 3.2.2.10). Catalysed by pyrimidine/purine-5'-nucleotide nucleosidase: DJ40_3468.
* Thymidine <=> Thymine. Thymidine + Orthophosphate <=> Thymine + 2-Deoxy-D-ribose 1-phosphate (R01570, EC 2.4.2.2, 2.4.2.4). Catalysed by thymidine phosphorylase: deoA (DJ40_1790); purine/pyrimidine-nucleoside phosphorylase: DJ40_1446.
* dTTP => dTMP. dTTP + H2O <=> dTMP + Diphosphate (R11323, EC 3.6.1.9, 3.6.1.-). Catalysed by nucleoside triphosphate diphosphatase: mazG (DJ40_1620); nucleoside triphosphate pyrophosphatase: maf (DJ40_2852).
* Inosine <=> IMP. ATP + Inosine <=> ADP + IMP (R01131, EC 2.7.1.73). Catalysed by inosine kinase: gsk (DJ40_1342).
* Adenosine <=> Adenine. Adenosine + Orthophosphate <=> Adenine + alpha-D-Ribose 1-phosphate (R01561, EC 2.4.2.1). Catalysed by purine-nucleoside phosphorylase: xapA; purine-nucleoside phosphorylase: deoD; purine-nucleoside/S-methyl-5'-thioadenosine phosphorylase / adenosine deaminase: DJ40_1521; purine/pyrimidine-nucleoside phosphorylase: DJ40_1446.
* Xanthine => Xanthosine 5'-phosphate. Xanthosine 5'-phosphate + Diphosphate <=> Xanthine + 5-Phospho-alpha-D-ribose 1-diphosphate (R02142, EC 2.4.2.22, 2.4.2.8). Catalysed by hypoxanthine phosphoribosyltransferase: hpt; xanthine phosphoribosyltransferase: gpt.
* Xanthosine 5'-phosphate => Xanthosine. Xanthosine 5'-phosphate + H2O <=> Xanthosine + Orthophosphate (R02719, EC 3.1.3.5). Catalysed by 5'-nucleotidase: DJ40_1151; 5'/3'-nucleotidase: surE; 5'-nucleotidase / UDP-sugar diphosphatase: DJ40_1339.
* Xanthosine <=> Xanthine. Xanthosine + Orthophosphate <=> Xanthine + alpha-D-Ribose 1-phosphate (R02297, EC 2.4.2.1). Catalysed by purine-nucleoside phosphorylase: xapA; purine-nucleoside phosphorylase: deoD; purine/pyrimidine-nucleoside phosphorylase: DJ40_1446.
* ATP => AMP. ATP + H2O <=> AMP + Diphosphate (R00087, EC 3.6.1.9). Catalysed by nucleoside triphosphate diphosphatase: mazG.
* ATP => dATP. ATP + Formate <=> dATP + CO2 + H2O (R11634, EC 1.1.98.6). Catalysed by ribonucleoside-triphosphate reductase (formate): nrdD (DJ40_1868).
* GTP => GMP. GTP + H2O <=> GMP + Diphosphate (R00426, EC 3.6.1.9). Catalysed by nucleoside triphosphate diphosphatase: mazG.
* GTP => dGTP. GTP + Formate <=> dGTP + CO2 + H2O (R11633, EC 1.1.98.6). Catalysed by ribonucleoside-triphosphate reductase (formate): nrdD.
* UTP => UMP. UTP + H2O <=> UMP + Diphosphate (R00662, EC 3.6.1.9, 3.6.1.-). Catalysed by nucleoside triphosphate diphosphatase: mazG; nucleoside triphosphate pyrophosphatase: maf; UTP pyrophosphatase: DJ40_2948.
* UTP => dUTP. UTP + Formate <=> dUTP + CO2 + H2O (R11635, EC 1.1.98.6). Catalysed by ribonucleoside-triphosphate reductase (formate): nrdD.
* CTP => CMP. CTP + H2O <=> CMP + Diphosphate (R00515, EC 3.6.1.65, 3.6.1.9, 3.6.1.-). Catalysed by nucleoside triphosphate diphosphatase: mazG; nucleoside triphosphate pyrophosphatase: maf; (d)CTP diphosphatase: nudG.
* CTP => dCTP. CTP + Formate <=> dCTP + CO2 + H2O (R11636, EC 1.1.98.6). Catalysed by ribonucleoside-triphosphate reductase (formate): nrdD.
* Guanosine <=> GMP. ATP + Guanosine <=> ADP + GMP (R01228, EC 2.7.1.73). Catalysed by inosine kinase: gsk.
* XTP => Xanthosine 5'-phosphate. XTP + H2O <=> Xanthosine 5'-phosphate + Diphosphate (R02720, EC 3.6.1.66). Catalysed by XTP/dITP diphosphohydrolase: rdgB (DJ40_3294).
* dIDP <=> dITP. ATP + dIDP <=> ADP + dITP (R03530, EC 2.7.4.6). Catalysed by nucleoside-diphosphate kinase: ndk.
* dITP => 2'-Deoxyinosine 5'-phosphate. dITP + H2O <=> 2'-Deoxyinosine 5'-phosphate + Diphosphate (R03531, EC 3.6.1.66). Catalysed by XTP/dITP diphosphohydrolase: rdgB.
* 2'-Deoxyinosine 5'-phosphate => Deoxyinosine. 2'-Deoxyinosine 5'-phosphate + H2O <=> Deoxyinosine + Orthophosphate (R12958, EC 3.1.3.5, 3.1.3.89). Catalysed by 5'-nucleotidase: DJ40_1151; 5'/3'-nucleotidase: surE; 5'-deoxynucleotidase: yfbR; 5'-nucleotidase / UDP-sugar diphosphatase: DJ40_1339.
* Deoxyinosine <=> Hypoxanthine. Deoxyinosine + Orthophosphate <=> Hypoxanthine + 2-Deoxy-D-ribose 1-phosphate (R02748, EC 2.4.2.1). Catalysed by purine-nucleoside phosphorylase: xapA; purine-nucleoside phosphorylase: deoD.
* XTP => XDP. XTP + H2O <=> XDP + Orthophosphate (R12589, EC 3.6.1.73). Catalysed by inosine/xanthosine triphosphatase: DJ40_1776.
* ITP => IDP. ITP + H2O <=> IDP + Orthophosphate (R00719, EC 3.6.1.73). Catalysed by inosine/xanthosine triphosphatase: DJ40_1776.
* IDP <=> ITP. ATP + IDP <=> ADP + ITP (R00722, EC 2.7.4.6). Catalysed by nucleoside-diphosphate kinase: ndk.
* dAMP <=> dADP. ATP + dAMP <=> ADP + dADP (R01547, EC 2.7.4.3). Catalysed by adenylate kinase: adk.
* dAMP => Deoxyadenosine. dAMP + H2O <=> Deoxyadenosine + Orthophosphate (R02088, EC 3.1.3.5, 3.1.3.89). Catalysed by 5'-nucleotidase: DJ40_1151; 5'/3'-nucleotidase: surE; 5'-deoxynucleotidase: yfbR; 5'-nucleotidase / UDP-sugar diphosphatase: DJ40_1339.
* Deoxyadenosine <=> Adenine. Deoxyadenosine + Orthophosphate <=> Adenine + 2-Deoxy-D-ribose 1-phosphate (R02557, EC 2.4.2.1). Catalysed by purine-nucleoside phosphorylase: xapA; purine-nucleoside phosphorylase: deoD.

Name of this pathway: Nucleotide metabolism - Yersinia pseudotuberculosis ATCC 6904
KEGG pathway ypq01232
Class: Pathway map

## Modules complete in this genome
* Adenine ribonucleotide biosynthesis, IMP => ADP,ATP (M00049)
* Guanine ribonucleotide biosynthesis, IMP => GDP,GTP (M00050)
* Pyrimidine ribonucleotide biosynthesis, UMP => UDP/UTP,CDP/CTP (M00052)
* Deoxyribonucleotide biosynthesis, ADP/GDP/CDP/UDP => dATP/dGTP/dCTP/dUTP (M00053)
* Pyrimidine deoxyribonucleotide biosynthesis, UDP => dTTP (M00938)
